Pathway: Amino sugar and nucleotide sugar metabolism - Mycolicibacterium gilvum Spyr1
KEGG pathway msp00520
Organism: Mycolicibacterium gilvum Spyr1 (Prokaryotes > Bacteria > Actinomycetota > Mycolicibacterium)
Derived from the reference map by orthology, which does not show that the pathway is active here.
Class: Metabolism > Glycan biosynthesis and metabolism

UDP-MurNAc biosynthesis, Fru-6P => UDP-MurNAc (module M00995, complete in this genome):
1) D-Fructose 6-phosphate => D-Glucosamine 6-phosphate. L-Glutamine + D-Fructose 6-phosphate <=> L-Glutamate + D-Glucosamine 6-phosphate (R00768, EC 2.6.1.16). Catalysed by glutamine---fructose-6-phosphate transaminase (isomerizing): Mspyr1_43560.
2) D-Glucosamine 6-phosphate <=> alpha-D-Glucosamine 1-phosphate. alpha-D-Glucosamine 1-phosphate <=> D-Glucosamine 6-phosphate (R02060, EC 5.4.2.10). Catalysed by phosphoglucosamine mutase: Mspyr1_43640.
3) alpha-D-Glucosamine 1-phosphate => N-Acetyl-alpha-D-glucosamine 1-phosphate. Acetyl-CoA + alpha-D-Glucosamine 1-phosphate <=> CoA + N-Acetyl-alpha-D-glucosamine 1-phosphate (R05332, EC 2.3.1.157). Catalysed by bifunctional UDP-N-acetylglucosamine pyrophosphorylase / glucosamine-1-phosphate N-acetyltransferase: Mspyr1_13470.
4) N-Acetyl-alpha-D-glucosamine 1-phosphate => UDP-N-acetyl-alpha-D-glucosamine. UTP + N-Acetyl-alpha-D-glucosamine 1-phosphate <=> Diphosphate + UDP-N-acetyl-alpha-D-glucosamine (R00416, EC 2.7.7.23). Catalysed by bifunctional UDP-N-acetylglucosamine pyrophosphorylase / glucosamine-1-phosphate N-acetyltransferase: Mspyr1_13470.
5) UDP-N-acetyl-alpha-D-glucosamine => UDP-N-acetyl-3-(1-carboxyvinyl)-D-glucosamine. Phosphoenolpyruvate + UDP-N-acetyl-alpha-D-glucosamine <=> UDP-N-acetyl-3-(1-carboxyvinyl)-D-glucosamine + Orthophosphate (R00660, EC 2.5.1.7). Catalysed by UDP-N-acetylglucosamine 1-carboxyvinyltransferase: Mspyr1_17540.
6) UDP-N-acetyl-3-(1-carboxyvinyl)-D-glucosamine => UDP-N-acetylmuramate. UDP-N-acetylmuramate + NAD+ <=> UDP-N-acetyl-3-(1-carboxyvinyl)-D-glucosamine + NADH + H+ (R03191, EC 1.3.1.98). Catalysed by UDP-N-acetylmuramate dehydrogenase: Mspyr1_06940. Alternatively: UDP-N-acetylmuramate + NADP+ <=> UDP-N-acetyl-3-(1-carboxyvinyl)-D-glucosamine + NADPH + H+ (R03192, EC 1.3.1.98). Catalysed by UDP-N-acetylmuramate dehydrogenase: Mspyr1_06940.

UDP-Glc biosynthesis, Glc => UDP-Glc (module M00549, complete in this genome):
1) alpha-D-Glucose => alpha-D-Glucose 6-phosphate. ATP + alpha-D-Glucose <=> ADP + alpha-D-Glucose 6-phosphate (R01786, EC 2.7.1.2). Catalysed by glucokinase: Mspyr1_45190. Alternatively: Polyphosphate + alpha-D-Glucose <=> Polyphosphate + alpha-D-Glucose 6-phosphate (R02189, EC 2.7.1.63). Catalysed by polyphosphate glucokinase: Mspyr1_32830.
2) alpha-D-Glucose 6-phosphate <=> D-Glucose 1-phosphate. D-Glucose 1-phosphate <=> alpha-D-Glucose 6-phosphate (R00959, EC 5.4.2.2). Catalysed by phosphoglucomutase: Mspyr1_38020.
3) D-Glucose 1-phosphate <=> UDP-glucose. UTP + D-Glucose 1-phosphate <=> Diphosphate + UDP-glucose (R00289, EC 2.7.7.9). Catalysed by UTP--glucose-1-phosphate uridylyltransferase: Mspyr1_12980.

GDP-Man biosynthesis, Fru-6P => GDP-Man (module M01000, complete in this genome):
1) D-Fructose 6-phosphate <=> D-Mannose 6-phosphate. D-Mannose 6-phosphate <=> D-Fructose 6-phosphate (R00772, EC 5.3.1.8). Catalysed by mannose-6-phosphate isomerase: Mspyr1_40580.
2) D-Mannose 6-phosphate <=> D-Mannose 1-phosphate (R01818, EC 5.4.2.8). Catalysed by phosphomannomutase: Mspyr1_42410, Mspyr1_40600.
3) D-Mannose 1-phosphate <=> GDP-mannose. GTP + D-Mannose 1-phosphate <=> Diphosphate + GDP-mannose (R00885, EC 2.7.7.13). Catalysed by mannose-1-phosphate guanylyltransferase: Mspyr1_40680.

UDP-Galf biosynthesis, UDP-Glc => UDP-Galf (module M01004, complete in this genome):
1) UDP-glucose <=> UDP-alpha-D-galactose (R00291, EC 5.1.3.2). Catalysed by UDP-glucose 4-epimerase: Mspyr1_07120, Mspyr1_47700, Mspyr1_51600.
2) UDP-alpha-D-galactose <=> UDP-alpha-D-galactofuranose (R00505, EC 5.4.99.9). Catalysed by UDP-galactopyranose mutase: Mspyr1_50280.

Further reactions:
UDP-glucose => UDP-glucuronate. UDP-glucose + H2O + 2 NAD+ <=> UDP-glucuronate + 2 NADH + 2 H+ (R00286, EC 1.1.1.22). Catalysed by UDPglucose 6-dehydrogenase: Mspyr1_04850.
Chitobiose => N-Acetyl-D-glucosamine. Chitobiose + H2O <=> 2 N-Acetyl-D-glucosamine (R00022, EC 3.2.1.52). Catalysed by beta-N-acetylhexosaminidase: Mspyr1_03390.
alpha-D-Glucose 6-phosphate <=> beta-D-Fructose 6-phosphate (R02740, EC 5.3.1.9). Catalysed by glucose-6-phosphate isomerase: Mspyr1_12580.
alpha-D-Glucose 6-phosphate <=> D-Fructose 6-phosphate (R13199, EC 5.3.1.9). Catalysed by glucose-6-phosphate isomerase: Mspyr1_12580.
D-Glucose 1-phosphate <=> ADP-glucose. ATP + D-Glucose 1-phosphate <=> Diphosphate + ADP-glucose (R00948, EC 2.7.7.27). Catalysed by glucose-1-phosphate adenylyltransferase: Mspyr1_16250.
UDP-L-arabinose <=> UDP-L-arabinofuranose (R09009, EC 5.4.99.9). Catalysed by UDP-galactopyranose mutase: Mspyr1_50280.
GDP-mannose => GDP-D-mannuronate. GDP-mannose + H2O + 2 NAD+ <=> GDP-D-mannuronate + 2 NADH + 2 H+ (R00880, EC 1.1.1.132). Catalysed by GDP-mannose 6-dehydrogenase: Mspyr1_41390.
D-Fructose => D-Fructose 6-phosphate. ATP + D-Fructose <=> ADP + D-Fructose 6-phosphate (R00760, EC 2.7.1.4). Catalysed by fructokinase: Mspyr1_12270.

Modules complete in this genome:
UDP-Glc biosynthesis, Glc => UDP-Glc (M00549)
UDP-GlcNAc biosynthesis, prokaryotes, Fru-6P => UDP-GlcNAc (M00909)
UDP-MurNAc biosynthesis, Fru-6P => UDP-MurNAc (M00995)
UDP-GlcA/GalA biosynthesis, UDP-Glc => UDP-GlcA => UDP-GalA (M00999)
UDP-Galf biosynthesis, UDP-Glc => UDP-Galf (M01004)
GDP-Man biosynthesis, Fru-6P => GDP-Man (M01000)
